SRR9220350.asm1 (Gibbons-Lab/2021_microbiome_course_data): Transport, solvent extrusion
Organism: an organism or community that the file does not name
19 reactions and 10 genes.
The model file names no subsystems; reactions are grouped by the subsystem or pathway that their identifiers have in BiGG, VMH, KEGG or MetaCyc, so a group may be only a fragment of its pathway.

1. Ampicilin  transport out via proton antiport TtgABC system  cytoplasmexternal
   Ampicillin [cytosol] + H+ [periplasm] -> Ampicillin [extracellular space] + H+ [cytosol]
   Genes: (k141_160_11 and k141_44_87 and k141_44_88) or (k141_53_22 and k141_53_23 and k141_53_24)

2. Ampicilin  transport out via proton antiport TtgABC system  periplasmexternal
   Ampicillin [periplasm] + H+ [periplasm] -> Ampicillin [extracellular space] + H+ [cytosol]
   Genes: (k141_160_11 and k141_44_87 and k141_44_88) or (k141_53_22 and k141_53_23 and k141_53_24)

3. Chloramphenicol extrusion
   Chloramphenicol [cytosol] + H+ [periplasm] -> Chloramphenicol [extracellular space] + H+ [cytosol]
   Genes: (k141_160_11 and k141_44_87 and k141_44_88) or (k141_53_22 and k141_53_23 and k141_53_24)

4. Chloramphenicol extrusion via ABC system
   ATP [cytosol] + Chloramphenicol [cytosol] + H2O [cytosol] -> ADP [cytosol] + Chloramphenicol [extracellular space] + H+ [cytosol] + Phosphate [cytosol]
   Genes: k141_35_13

5. Formaldehyde extrusion pump
   Formaldehyde [cytosol] + H+ [periplasm] -> Formaldehyde [extracellular space] + H+ [cytosol]
   Genes: k141_44_87 and k141_92_5

6. Formaldehyde extrusion  pp
   Formaldehyde [cytosol] + H+ [periplasm] -> Formaldehyde [periplasm] + H+ [cytosol]
   Genes: k141_99_19

7. Indole 3 acetic acid export  periplasm
   H+ [periplasm] + Indole 3 acetate [cytosol] -> H+ [cytosol] + Indole 3 acetate [periplasm]

8. Indole transport out via proton antiport  cytosolexternal
   H+ [periplasm] + Indole [cytosol] -> H+ [cytosol] + Indole [extracellular space]
   Genes: (k141_160_11 and k141_44_87 and k141_44_88) or (k141_53_22 and k141_53_23 and k141_53_24)

9. Indole transport out via proton antiport  periplasmexternal
   H+ [periplasm] + Indole [periplasm] -> H+ [cytosol] + Indole [extracellular space]
   Genes: (k141_160_11 and k141_44_87 and k141_44_88) or (k141_53_22 and k141_53_23 and k141_53_24)

10. M xylene  transport out via proton antiport  cytosolexternal
   H+ [periplasm] + M-Xylene [cytosol] -> H+ [cytosol] + M-Xylene [extracellular space]
   Genes: (k141_160_11 and k141_44_87 and k141_44_88) or (k141_53_22 and k141_53_23 and k141_53_24)

11. M xylene transport out via proton antiport  periplasmexternal
   H+ [periplasm] + M-Xylene [periplasm] -> H+ [cytosol] + M-Xylene [extracellular space]
   Genes: (k141_160_11 and k141_44_87 and k141_44_88) or (k141_53_22 and k141_53_23 and k141_53_24)

12. Phenylethanol extrusiont via ABC system
   ATP [cytosol] + H2O [cytosol] + Phenylethyl alcohol [cytosol] -> ADP [cytosol] + H+ [cytosol] + Phenylethyl alcohol [extracellular space] + Phosphate [cytosol]
   Genes: k141_35_13

13. P xylene  transport out via proton antiport  cytosolexternal
   H+ [periplasm] + P-methyltoluene [cytosol] -> H+ [cytosol] + P-methyltoluene [extracellular space]
   Genes: (k141_160_11 and k141_44_87 and k141_44_88) or (k141_53_22 and k141_53_23 and k141_53_24)

14. P xylene transport out via proton antiport  periplasmexternal
   H+ [periplasm] + P-methyltoluene [periplasm] -> H+ [cytosol] + P-methyltoluene [extracellular space]
   Genes: (k141_160_11 and k141_44_87 and k141_44_88) or (k141_53_22 and k141_53_23 and k141_53_24)

15. Toluene  transport out via proton antiport  cytosolexternal
   H+ [periplasm] + Toluene [cytosol] -> H+ [cytosol] + Toluene [extracellular space]
   Genes: (k141_160_11 and k141_44_87 and k141_44_88) or (k141_53_22 and k141_53_23 and k141_53_24)

16. Toluene  transport out via proton antiport  cytosolperiplasm
   H+ [periplasm] + Toluene [cytosol] -> H+ [cytosol] + Toluene [periplasm]
   Genes: k141_202_79

17. Toluene transport out via proton antiport  periplasmexternal
   H+ [periplasm] + Toluene [periplasm] -> H+ [cytosol] + Toluene [extracellular space]
   Genes: (k141_160_11 and k141_44_87 and k141_44_88) or (k141_53_22 and k141_53_23 and k141_53_24)

18. Tetracycline transport via TtgABC  system
   H+ [periplasm] + Tetracycline [cytosol] -> H+ [cytosol] + Tetracycline [extracellular space]
   Genes: (k141_160_11 and k141_44_87 and k141_44_88) or (k141_53_22 and k141_53_23 and k141_53_24)

19. Tetracycline Efflux  MSF
   H+ [periplasm] + Tetracycline [cytosol] -> H+ [cytosol] + Tetracycline [periplasm]
   Genes: k141_202_79

Genes: k141_160_11, k141_44_87, k141_44_88, k141_53_22, k141_53_23, k141_53_24, k141_35_13, k141_92_5, k141_99_19, k141_202_79